Alanine and Aspartate Metabolism in an organism or community that the file does not name
Subsystem of iJSPpropionicus (SophiaSantos/DesignOptimizationMicrobialCommunities), a genome-scale metabolic model of an organism or community that the file does not name. It holds 6 reactions and 8 genes.
The model file names no subsystems; reactions are grouped by the subsystem or pathway that their identifiers have in BiGG, VMH, KEGG or MetaCyc, so a group may be only a fragment of its pathway.

reaction | equation | compartment | EC | gene rule | PMID
Alanine racemase | ala-L <=> ala-D | cytosol | 5.1.1.1 | Ppro_2499 | -
ALAALA | ATP C10H12N5O13P3 + 2 ala-D <=> H+ + D-Alanyl-D-alanine + Phosphate + ADP C10H12N5O10P2 | cytosol | - | Ppro_3135 | -
L-aspartase | asp-L => Fumarate + Ammonium | cytosol | 4.3.1.1 | Ppro_0709 or Ppro_1551 | -
L-alanine transaminase | ala-L + 2-Oxoglutarate <=> Pyruvate + glu-L | cytosol | 2.6.1.2 | Ppro_0774 | -
Asparagine synthase (glutamine-hydrolysing) | asp-L + ATP C10H12N5O13P3 + H2O + gln-L => AMP C10H12N5O7P + asn-L + Diphosphate + H+ + glu-L | cytosol | 6.3.5.4 | Ppro_0266 or Ppro_2381 | -
L-aspartate oxidase | asp-L + NAD+ => 2 H+ + NADH + Iminoaspartate | cytosol | 1.4.3.16, 1.4.3.2 | Ppro_1776 | -

Genes: Ppro_2499, Ppro_0709, Ppro_1551, Ppro_0774, Ppro_0266, Ppro_2381, Ppro_1776, Ppro_3135